NP_bin_29_pep (JianfengLiu1/Biohydrogen_GEMs_iMeta): Citric Acid Cycle
Organism: an organism or community that the file does not name
3 reactions and 3 genes.
The model file names no subsystems; reactions are grouped by the subsystem or pathway that their identifiers have in BiGG, VMH, KEGG or MetaCyc, so a group may be only a fragment of its pathway.

reaction | equation | compartment | EC | gene rule | PMID
2-Oxogluterate dehydrogenase | 2-Oxoglutarate + Coenzyme A + Nicotinamide adenine dinucleotide → CO2 + Nicotinamide adenine dinucleotide - reduced + Succinyl-CoA | cytosol | 1.2.1.52, 1.2.4.2, 1.8.1.4, 2.3.1.61 | NP_bin_29_GM000494 | -
Fumarase | Fumarate + H2O ⇌ L-Malate | cytosol | 4.2.1.2 | NP_bin_29_GM001483 | -
Malate dehydrogenase | L-Malate + Nicotinamide adenine dinucleotide ⇌ H+ + Nicotinamide adenine dinucleotide - reduced + Oxaloacetate | cytosol | 1.1.1.299, 1.1.1.37 | NP_bin_29_GM000925 | -

Genes: NP_bin_29_GM000494, NP_bin_29_GM001483, NP_bin_29_GM000925